biotin biosynthesis I in an organism or community that the file does not name
Subsystem of bin36.mdl (vicru93/Community-scale-metabolic-modelling-in-AD), a genome-scale metabolic model of an organism or community that the file does not name. It holds 4 reactions and 5 genes.
The model file names no subsystems; reactions are grouped by the subsystem or pathway that their identifiers have in BiGG, VMH, KEGG or MetaCyc, so a group may be only a fragment of its pathway.

- Malonyl-acyl-carrierprotein- + Malonyl-acp-methyl-ester <-> CO2 + ACP + 3-Ketoglutaryl-ACP-methyl-ester in the cytosol. 3-oxo-glutaryl-[acp] methyl ester synthase, encoded by bin36.fa_assembly.RAST.CDS.1536 and bin36.fa_assembly.RAST.CDS.1536_mRNA.
- NADPH + H+ + 3-Ketoglutaryl-ACP-methyl-ester <-> NADP + 3-Hydroxyglutaryl-ACP-methyl-ester in the cytosol. 3-oxo-glutaryl-[acp] methyl ester reductase (EC 1.1.1.100), encoded by bin36.fa_assembly.RAST.CDS.1538.
- NADPH + H+ + 3-Ketopimeloyl-ACP-methyl-esters <-> NADP + 3-hydroxypimeloyl-ACP-methyl-esters in the cytosol. 3-oxo-pimeloyl-[acp] methyl ester reductase (EC 1.1.1.100), encoded by bin36.fa_assembly.RAST.CDS.1538.
- 2 S-Adenosyl-L-methionine + L-Cysteine + Dethiobiotin -> L-Alanine + 2 L-Methionine + BIOT + 2 5'-Deoxyadenosine in the cytosol. biotin synthase (EC 2.8.1.6), encoded by bin36.fa_assembly.RAST.CDS.1471 and bin36.fa_assembly.RAST.CDS.1471_mRNA.